Path2Models BMID000000141874: Ascorbate and aldarate metabolism
Organism: Sphaerobacter thermophilus (strain DSM 20745 / S 6022)
7 reactions and 6 genes.
The model assigns no subsystems; reactions are grouped by the KEGG pathway of their KEGG reaction, so a group may be only a fragment of its pathway. Arrows are two-way because the pipeline did not curate directions.

1. 2,5-dioxopentanoate:NADP+ 5-oxidoreductase, EC 1.2.1.-, 1.2.1.26, 1.2.1.3
   H2O + NADP(+) + 2,5-dioxopentanoate <-> 2 H(+) + 2-oxoglutarate + NADPH  (intracellular)
   Genes: Sthe_0805 or Sthe_2909
   KEGG R00264

2. R00647, EC 1.1.3.8
   H(+) + ascorbate <-> L-xylo-hex-3-ulono-1,4-lactone  (intracellular)
   KEGG R00647

3. L-gulono-1,4-lactone:oxygen 2-oxidoreductase, EC 1.1.3.24, 1.1.3.8
   dioxygen + L-gulono-1,4-lactone <-> hydrogen peroxide + L-xylo-hex-3-ulono-1,4-lactone  (intracellular)
   Genes: MetaCyc_GHJN_2488_MONOMER
   KEGG R03184

4. 5-Dehydro-4-deoxy-D-glucarate tartronate-semialdehyde-lyase, EC 4.1.2.20
   pyruvate + 2-hydroxy-3-oxopropanoate <-> 5-dehydro-4-deoxy-D-glucarate(2-)  (intracellular)
   Genes: MetaCyc_GHJN_2570_MONOMER
   KEGG R02754

5. R03277, EC 4.1.2.20
   pyruvate + 2-hydroxy-3-oxopropanoate <-> 2-dehydro-3-deoxy-D-glucarate(2-)  (intracellular)
   Genes: MetaCyc_GHJN_2570_MONOMER
   KEGG R03277

6. UDP-glucose:NAD+ 6-oxidoreductase, EC 1.1.1.22
   H2O + UDP-D-glucose(2-) + 2 NAD(+) <-> 3 H(+) + 2 NADH(2-) + UDP-alpha-D-glucuronate(3-)  (intracellular)
   Genes: Sthe_1193 or MetaCyc_GHJN_1219_MONOMER
   KEGG R00286

7. D-Glucuronolactone:NAD+ oxidoreductase, EC 1.2.1.3
   3 H(+) + NADH(2-) + D-glucarate <-> D-glucurono-6,3-lactone + 2 H2O + NAD(+)  (intracellular)
   Genes: Sthe_0805 or Sthe_2909
   KEGG R02957